SRR9206512.asm1 (Gibbons-Lab/2021_microbiome_course_data): Folate biosynthesis
Organism: an organism or community that the file does not name
6 reactions and 4 genes.
The model file names no subsystems; reactions are grouped by the subsystem or pathway that their identifiers have in BiGG, VMH, KEGG or MetaCyc, so a group may be only a fragment of its pathway.

reaction | equation | compartment | EC | gene rule | PMID
DACL | 4-aminobenzoate-glutamate + H2O + H+ ⇌ 4-Aminobenzoate + D-Glutamate | cytosol | - | - | -
Dihydropteroate synthase | 2 Amino 4 hydroxy 6 hydroxymethyl 7 8 dihydropteridine + 4-Aminobenzoate → Dihydropteroate + H2O | cytosol | - | k141_112_47 | -
Dihydrofolate:NAD+ oxidoreductase | Folate + H+ + Nicotinamide adenine dinucleotide - reduced → 7,8-Dihydrofolate + Nicotinamide adenine dinucleotide | cytosol | 1.5.1.3 | k141_116_136 | -
Dihydroneopterin aldolase | Dihydroneopterin → 2 Amino 4 hydroxy 6 hydroxymethyl 7 8 dihydropteridine + Glycolaldehyde | cytosol | - | k141_177_100 or k141_31_14 | -
5,6,7,8-Tetrahydrofolate:NAD+ oxidoreductase | Folate + 2 H+ + 2 Nicotinamide adenine dinucleotide - reduced → 2 Nicotinamide adenine dinucleotide + 5,6,7,8-Tetrahydrofolate | cytosol | 1.5.1.3 | k141_116_136 | -
5,6,7,8-Tetrahydrofolate:NADP+ oxidoreductase | Folate + 2 H+ + 2 Nicotinamide adenine dinucleotide phosphate - reduced → 2 Nicotinamide adenine dinucleotide phosphate + 5,6,7,8-Tetrahydrofolate | cytosol | 1.5.1.3 | k141_116_136 | -

Genes: k141_116_136, k141_177_100, k141_31_14, k141_112_47